One subsystem of Achromobacter xylosoxidans EHB_G1408 (cristalzucsd/Achromobacter_xylosoxidans), a genome-scale metabolic model of Achromobacter xylosoxidans: 17 reactions and 18 genes.
The model file names no subsystems; reactions are grouped by the subsystem or pathway that their identifiers have in BiGG, VMH, KEGG or MetaCyc, so a group may be only a fragment of its pathway.

reaction | equation | compartment | EC | gene rule | PMID
Allantoinase | H2O + Allantoin -> H+ + Allantoate | cytoplasm | 3.5.2.5 | fig|222.367.peg.1516 | -
Allantoate amidinohydrolase | 2 H+ + H2O + Allantoate -> Ammonium + S-ureidoglycine + CO2 | cytoplasm | - | fig|222.367.peg.3391 | -
Ureidoglycine aminohydrolase | H2O + S-ureidoglycine -> Ammonium + (-)-Ureidoglycolate | cytoplasm | - | - | -
Ureidoglycolate hydrolase | 2 H+ + H2O + (-)-Ureidoglycolate -> Glyoxylate + 2 Ammonium + CO2 | cytoplasm | 3.5.3.19, 3.5.1.116 | - | -
Cyanate aminohydrolase | 3 H+ + Cyanate + Bicarbonate -> Ammonium + 2 CO2 | cytoplasm | 4.2.1.104 | fig|222.367.peg.3969 | -
Carbamate kinase | Ammonium + ATP + CO2 <-> 2 H+ + ADP + Carbamoyl phosphate | cytoplasm | 2.7.2.2 | fig|222.367.peg.4455 | -
Nitric oxide dioxygenase | 2 O2 + 2 Nitric oxide + Nicotinamide adenine dinucleotide phosphate - reduced -> H+ + Nicotinamide adenine dinucleotide phosphate + 2 Nitrate | cytoplasm | 1.14.12.17 | fig|222.367.peg.5097 | -
Nitrate reductase (NADH) | H+ + Nicotinamide adenine dinucleotide - reduced + Nitrate <-> Nicotinamide adenine dinucleotide + H2O + Nitrite | cytoplasm | 1.7.1.2 | fig|222.367.peg.4609 and fig|222.367.peg.4609 | -
Nitrate reductase (NADH) | 5 H+ + 3 Nicotinamide adenine dinucleotide phosphate - reduced + Nitrite <-> Ammonium + 3 Nicotinamide adenine dinucleotide phosphate + 2 H2O | cytoplasm | 1.7.1.4 | fig|222.367.peg.4612 and fig|222.367.peg.4611 | -
Nitric oxide dioxygenase | 2 O2 + 2 Nitric oxide + Nicotinamide adenine dinucleotide - reduced -> H+ + Nicotinamide adenine dinucleotide + 2 Nitrate | cytoplasm | 1.14.12.17 | fig|222.367.peg.5097 | -
Phenethylamine oxidase | Phenethylamine + H2O + O2 -> Ammonium + Phenylacetaldehyde + Hydrogen peroxide | periplasm | 1.4.3.4, 1.4.3.22, 1.4.3.21, 1.4.3.6 | - | -
Oxamate transcarbamoylase | Phosphate + Oxalureate -> Oxamate + Carbamoyl phosphate | cytoplasm | 2.1.3.5 | fig|222.367.peg.2049 | -
Formamidase | H2O + Formamide -> Ammonium + Formate | cytoplasm | 3.5.1.49 | fig|222.367.peg.40 | -
Urea carboxylase | Urea + ATP + Bicarbonate <-> H+ + ADP + Phosphate + Allophanate | cytoplasm | 6.3.4.6 | fig|222.367.peg.4662 | -
Allophanate hydrolase | 3 H+ + H2O + Allophanate <-> 2 Ammonium + 2 CO2 | cytoplasm | 3.5.1.54 | ((fig|222.367.peg.5298 or fig|222.367.peg.627) and (fig|222.367.peg.626 or fig|222.367.peg.5297)) or fig|222.367.peg.4661 | -
Nitrate reductase (Ubiquinol-8) | H2O [periplasm] + Nitrite [periplasm] + Ubiquinone-8 [cytoplasm] <-> Ubiquinol-8 [cytoplasm] + Nitrate [periplasm] | several | - | - | -
NADH:flavorubredoxin oxidoreductase | H+ + 2 Nitric oxide + Nicotinamide adenine dinucleotide - reduced -> Nicotinamide adenine dinucleotide + Nitrous oxide + H2O | cytoplasm | 1.7.1.14 | fig|222.367.peg.3205 and fig|222.367.peg.5711 | -

Subsystem: Nitrogen metabolism